output_orthofinder_from_ec042 (PaulineGHG/aucomana): pyruvate fermentation to butanol II (engineered)
Organism: an organism or community that the file does not name
3 reactions and 4 genes.

reaction | equation | compartment | EC | gene rule | PMID
ACETYL-COA-ACETYLTRANSFER-RXN: acetyl-CoA acetyltransferase | 2 acetyl-CoA <=> CoA + acetoacetyl-CoA | cytosol | - | (SF3921) or (SF2420) | -
RXN-11662: fatty oxidation complex subunit alpha [includes: enoyl-CoA hydratase; delta(3)-cis-delta(2)-trans-enoyl-CoA isomerase; 3-hydroxyacyl-CoA dehydrogenase; 3 hydroxybutyryl-CoA epimerase] | (S)-3-hydroxybutanoyl-CoA + NAD+ <=> acetoacetyl-CoA + NADH + H+ | cytosol | - | (SF2419) or (SF3922) | -
RXN-11667: (S)-3-hydroxybutanoyl-CoA dehydrogenase | (S)-3-hydroxybutanoyl-CoA <=> H2O + crotonyl-CoA | cytosol | - | SF2419 | -

Genes: SF3921, SF2420, SF2419, SF3922